Organism: Homo sapiens
Category: Metabolite Pathway / Metabolic

Steps:
1. NADH + Dihydroxyacetone phosphate + Hydrogen Ion => NAD + Glycerol 3-phosphate; catalysed by Glycerol-3-phosphate dehydrogenase [NAD(+)], cytoplasmic (GPD1)
2. Oleoyl-CoA + Glycerol 3-phosphate => Coenzyme A + LPA(18:1(9Z)/0:0); catalysed by Glycerol-3-phosphate acyltransferase 1, mitochondrial (GPAM)
3. LPA(18:1(9Z)/0:0) + Docosanoyl-CoA => Coenzyme A + PA(18:1(9Z)/22:0); catalysed by 1-acyl-sn-glycerol-3-phosphate acyltransferase alpha (AGPAT1)
4. Water + PA(18:1(9Z)/22:0) => DG(18:1(9Z)/22:0/0:0) + Phosphate; catalysed by Phosphatidate phosphatase LPIN1 (LPIN1)
5. DG(18:1(9Z)/22:0/0:0) + Eicosadienoyl-CoA => Coenzyme A + TG(18:1(9Z)/22:0/20:2(11Z,14Z)); catalysed by Diacylglycerol O-acyltransferase 1 (DGAT1)

Linked pathways:
Glycolysis via Dihydroxyacetone phosphate

Proteins:
Glycerol-3-phosphate acyltransferase 1, mitochondrial (GPAM, Q9HCL2); Glycerol-3-phosphate dehydrogenase [NAD(+)], cytoplasmic (GPD1, P21695); 1-acyl-sn-glycerol-3-phosphate acyltransferase alpha (AGPAT1, Q99943); Diacylglycerol O-acyltransferase 1 (DGAT1, O75907); Phosphatidate phosphatase LPIN1 (LPIN1, Q14693)

Metabolites:
Coenzyme A; DG(18:1(9Z)/22:0/0:0); Dihydroxyacetone phosphate; Docosanoyl-CoA; Eicosadienoyl-CoA; Glycerol 3-phosphate; Hydrogen Ion; LPA(18:1(9Z)/0:0); NAD; NADH; Oleoyl-CoA; PA(18:1(9Z)/22:0); Phosphate; TG(18:1(9Z)/22:0/20:2(11Z,14Z)); Water

Summary:
A triglyceride (TG, triacylglycerol, TAG, or triacylglyceride) is an ester derived from glycerol and three fatty acids. Triglycerides are the main constituents of body fat in humans and other animals, as well as vegetable fat. They are also present in the blood to enable the bidirectional transference of adipose fat and blood glucose from the liver, and are a major component of human skin oils. (Wikipedia) De novo biosynthesis of triglycerides is also known as the phosphatidic acid pathway, and it is mainly associated with the liver and adipose tissue. All membrane-localized enzymes are coloured dark green in the image. First, dihydroxyacetone phosphate (or glycerone phosphate) from glycolysis is used by the cytosolic enzyme glycerol-3-phosphate dehydrogenase [NAD(+)] to synthesize sn-glycerol 3-phosphate. Second, the mitochondrial outer membrane enzyme glycerol-3-phosphate acyltransferase esterifies an acyl-group to the sn-1 position of sn-glycerol 3-phosphate to form 1-acyl-sn-glycerol 3-phosphate (lysophosphatidic acid or LPA). The next three steps are localized to the endoplasmic reticulum membrane. The enzyme 1-acyl-sn-glycerol-3-phosphate acyltransferase converts LPA into phosphatidic acid (1,2-diacyl-sn-glycerol 3-phosphate) by esterifying an acyl-group to the sn-2 position of the glycerol backbone. Next, magnesium-dependent phosphatidate phosphatase catalyzes the conversion of phosphatidic acid into diacylglycerol. Last, the enzyme diacylglycerol O-acyltransferase synthesizes triacylglycerol from diacylglycerol and a fatty acyl-CoA.

References:
PMID 18238778, PMID 21873652, PMID 16214399, PMID 8944226, PMID 24549054, PMID 7772607, PMID 14702039, PMID 17974005

Pathway: De Novo Triacylglycerol Biosynthesis TG(18:1(9Z)/22:0/20:2(11Z,14Z)) (SMP0033204, PW034106)